Glycolysis/gluconeogenesis in Escherichia coli B171
Subsystem of AGORA2 Escherichia coli B171, a genome-scale metabolic model of Escherichia coli B171, version 2.01. It holds 40 reactions and 71 genes.

- H2O + Salicin 6-phosphate => 2-(Hydroxymethyl)phenol + D-Glucose 6-phosphate in the cytosol. 6-phospho-beta-glucosidase (EC 3.2.1.86), encoded by WP_001298911.1 or WP_000110341.1 or ECB171_RS13470 or WP_000078722.1 or ECB171_RS03915 or WP_000012623.1 or ECB171_RS02165.
- D-Glucose 6-phosphate <=> beta-D-glucose 6-phosphate in the cytosol. alpha-D-Glucose 6-phosphate ketol-isomerase (EC 5.3.1.9), encoded by WP_000790009.1 or ECB171_RS06055.
- beta-D-glucose 6-phosphate <=> D-Fructose 6-phosphate in the cytosol. beta-D-Glucose 6-phosphate ketol-isomerase (EC 5.3.1.9), encoded by WP_000790009.1 or ECB171_RS06055.
- ATP + D-Fructose 6-phosphate => ADP + D-Fructose 1,6-bisphosphate + H+ in the cytosol. Phosphofructokinase (EC 2.7.1.11), encoded by ECB171_RS15865 or ECB171_RS09815.
- D-Fructose 1,6-bisphosphate <=> Dihydroxyacetone phosphate + Glyceraldehyde 3-phosphate in the cytosol. Fructose-Bisphosphate Aldolase (EC 4.1.2.13), encoded by ECB171_RS03775 or ECB171_RS17935 or WP_000440782.1.
- Dihydroxyacetone phosphate <=> Glyceraldehyde 3-phosphate in the cytosol. Triose-Phosphate Isomerase (EC 5.3.1.1), encoded by ECB171_RS09800.
- Glyceraldehyde 3-phosphate + NAD+ + phosphate <=> 3-Phospho-D-glyceroyl phosphate + H+ + NADH in the cytosol. Glyceraldehyde-3-Phosphate Dehydrogenase (EC 1.2.1.12, 1.2.1.59), encoded by ECB171_RS16150.
- 3-Phospho-D-glyceroyl phosphate + H2O => 3-Phospho-D-glycerate + H+ + phosphate in the cytosol. Acylphosphatase (EC 3.6.1.7), encoded by ECB171_RS25530.
- 3-Phospho-D-glycerate + ATP <=> 3-Phospho-D-glyceroyl phosphate + ADP in the cytosol. Phosphoglycerate Kinase (EC 2.7.2.3), encoded by WP_000111269.1 or ECB171_RS03770.
- 3-Phospho-D-glyceroyl phosphate <=> 2,3-bisphosphonato-D-glycerate(5-) + H+ in the cytosol. Diphosphoglyceromutase (EC 5.4.2.4), encoded by ECB171_RS17160.
- Glyceraldehyde 3-phosphate + NADP+ + phosphate <=> 3-Phospho-D-glyceroyl phosphate + H+ + NADPH in the cytosol. D-Glyceraldehyde-3-phosphate:NADP+ oxidoreductase(phosphorylating) (EC 1.2.1.13, 1.2.1.59), encoded by ECB171_RS02125.
- D-Glycerate 2-phosphate <=> 3-Phospho-D-glycerate in the cytosol. Phosphoglycerate Mutase (EC 5.4.2.1, 5.4.2.11, 5.4.2.12), encoded by (ECB171_RS19495 or ECB171_RS22695) or (ECB171_RS10410 or WP_001299251.1).
- D-Fructose 1,6-bisphosphate + H2O => D-Fructose 6-phosphate + phosphate in the cytosol. Fructose-Bisphosphatase (EC 3.1.3.11), encoded by (ECB171_RS09765 or ECB171_RS03720) or ECB171_RS05570 or ECB171_RS17240.
- D-Glucose 6-phosphate <=> D-Fructose 6-phosphate in the cytosol. Glucose-6-Phosphate Isomerase (EC 5.3.1.9), encoded by WP_000790009.1 or ECB171_RS06055.
- beta D-Glucose 1-phosphate <=> beta-D-glucose 6-phosphate in the cytosol. phosphoglucomutase (EC 5.4.2.2), encoded by (WP_000775799.1 or ECB171_RS01345) or (ECB171_RS01345 or WP_000775799.1).
- D-Glucose 1-phosphate <=> D-Glucose 6-phosphate in the cytosol. Phosphoglucomutase (EC 5.4.2.2, 5.4.2.5, 5.4.2.8), encoded by ECB171_RS19040 or (ECB171_RS01345 or WP_000775799.1).
- H2O + Salicin 6-phosphate => 2-(Hydroxymethyl)phenol + beta-D-glucose 6-phosphate in the cytosol. Salicin 6 phosphate glucohydrolase (EC 3.2.1.86), encoded by ECB171_RS12285 or (ECB171_RS13470 or WP_001298911.1 or WP_000110341.1 or WP_000078722.1 or ECB171_RS03915 or WP_000012623.1 or ECB171_RS02165) or (ECB171_RS13470 or WP_001298911.1 or WP_000110341.1 or WP_000078722.1 or ECB171_RS03915 or WP_000012623.1 or ECB171_RS02165).
- Arbutin 6-phosphate + H2O => D-Glucose 6-phosphate + Hydroquinone in the cytosol. Arbutin 6-phosphate glucohydrolase (EC 3.2.1.86), encoded by WP_001298911.1 or WP_000078722.1 or WP_000110341.1 or ECB171_RS13470 or ECB171_RS03915 or WP_000012623.1 or ECB171_RS02165.
- Arbutin 6-phosphate + H2O => beta-D-glucose 6-phosphate + Hydroquinone in the cytosol. Arbutin 6-phosphate glucohydrolase (EC 3.2.1.86), encoded by ECB171_RS12285 or (ECB171_RS03915 or WP_000078722.1 or WP_001298911.1 or WP_000110341.1 or ECB171_RS13470 or ECB171_RS02165 or WP_000012623.1) or (ECB171_RS02165 or WP_000012623.1 or ECB171_RS03915 or WP_001298911.1 or WP_000110341.1 or WP_000078722.1 or ECB171_RS13470).
- alpha-D-Hexose 1-phosphate <=> alpha-D-Hexose 6-phosphate in the cytosol. alpha-D-Hexose 1-phosphate 1,6-phosphomutase, encoded by WP_000775799.1 or ECB171_RS01345.
- Ethanol + NAD+ <=> Acetaldehyde + H+ + NADH in the cytosol. alcohol dehydrogenase (ethanol) (EC 1.1.1.1, 1.1.1.71), encoded by (ECB171_RS01855 or ECB171_RS05415 or ECB171_RS10240 or ECB171_RS10575 or ECB171_RS00825 or WP_000737339.1 or WP_000855625.1) or (ECB171_RS05415 or ECB171_RS01855 or ECB171_RS10240 or ECB171_RS00825 or ECB171_RS10575 or WP_000737339.1 or WP_000855625.1).
- Acetaldehyde + H2O + NAD+ => Acetate + 2 H+ + NADH in the cytosol. Aldehyde Dehydrogenase (Acetaldehyde, NAD) (EC 1.2.1.3, 1.2.1.5), encoded by WP_000153502.1 or WP_000183978.1.
- Acetate + ATP + CoA => Acetyl-CoA + AMP + Diphosphate in the cytosol. Acetyl Coenzyme A Synthetase (EC 6.2.1.1), encoded by WP_000078239.1 or ECB171_RS06625.
- S-Acetyldihydrolipoamide + CoA <=> Acetyl-CoA + dihydrolipoamide in the cytosol. pyruvate dehydrogenase (dihydrolipoamide) reversible (EC 2.3.1.12), encoded by ECB171_RS14390.
- dihydrolipoamide + NAD+ => H+ + lipoamide + NADH in the cytosol. pyruvate dehydrogenase (dihydrolipoamide dehydrogenase) (EC 1.8.1.4), encoded by ECB171_RS14395 or ECB171_RS14395 or ECB171_RS10720.
- D-Glyceraldehyde + H2O + NAD+ => D-glycerate + 2 H+ + NADH in the cytosol. aldehyde dehydrogenase D glyceraldehyde NAD, encoded by WP_000183978.1 or WP_000153502.1.
- 6-Phospho-beta-D-glucosyl-(1,4)-D-glucose + H2O => D-Glucose 6-phosphate + D-glucose in the cytosol. 6-phospho-beta-glucosidase (EC 3.2.1.86), encoded by (WP_001298911.1 or ECB171_RS13470 or WP_000110341.1 or WP_000078722.1 or ECB171_RS03915 or WP_000012623.1 or ECB171_RS02165) or (ECB171_RS03915 or WP_000110341.1 or WP_001298911.1 or ECB171_RS13470 or WP_000078722.1 or ECB171_RS02165 or WP_000012623.1).
- beta D-glucose <=> D-glucose in the cytosol. aldose 1-epimerase (glucose), reversible (EC 5.1.3.3), encoded by (WP_001167553.1 or ECB171_RS22690 or WP_000158546.1) or ECB171_RS22675.
- ATP + D-glucose => ADP + D-Glucose 6-phosphate + H+ in the cytosol. Hexokinase (D-Glucose:ATP) (EC 2.7.1.1, 2.7.1.2), encoded by ECB171_RS16550 or WP_000170346.1.
- D-Glycerate 2-phosphate <=> H2O + Phosphoenolpyruvate in the cytosol. Enolase (EC 4.2.1.11), encoded by ECB171_RS29315 or (ECB171_RS08755 or WP_001255609.1).
- ADP + H+ + Phosphoenolpyruvate => ATP + Pyruvate in the cytosol. Pyruvate Kinase (EC 2.7.1.40), encoded by ECB171_RS28760 or ECB171_RS22365.
- L-lactate + NAD+ <=> H+ + NADH + Pyruvate in the cytosol. L-Lactate Dehydrogenase (EC 1.1.1.27), encoded by ECB171_RS10370 or ECB171_RS10370.
- ATP + H2O + Pyruvate => AMP + 2 H+ + Phosphoenolpyruvate + phosphate in the cytosol. phosphoenolpyruvate synthase (EC 2.7.9.2), encoded by ECB171_RS21365 or WP_000069364.1.
- ATP + D-Fructose 1-phosphate => ADP + D-Fructose 1,6-bisphosphate + H+ in the cytosol. fructose-1-phosphate kinase (EC 2.7.1.56), encoded by ((WP_000091263.1 or ECB171_RS08300) and unknown gene) or (WP_000053401.1 or ECB171_RS22685).
- D-Glucose 1-phosphate + H2O => D-glucose + phosphate in the cytosol. Glucose-1-phosphatase, irreversible, encoded by ECB171_RS15305.
- ATP + D-Glucose 1-phosphate + H+ => ADP alpha-D-glucoside(2-) + Diphosphate in the cytosol. glucose-1-phosphate adenylyltransferase (EC 2.7.7.27), encoded by unknown gene and (WP_000253975.1 or ECB171_RS07530).
- ATP + beta D-glucose => ADP + beta-D-glucose 6-phosphate + H+ in the cytosol. ATPD-glucose 6-phosphotransferase (EC 2.7.1.1), encoded by ECB171_RS16550 or WP_000170346.1.
- 3-Phospho-D-erythronate <=> H2O + Phosphoenol-4-deoxy-3-tetrulosonate in the cytosol. 3-Phospho-D-erythronate hydro-lyase, encoded by WP_001255609.1 or ECB171_RS08755.
- GTP + Oxaloacetate => CO2 + GDP + Phosphoenolpyruvate in the cytosol. Phosphoenolpyruvate Carboxykinase (GTP) (EC 4.1.1.32), encoded by ECB171_RS24760 or WP_000050117.1.
- ATP + D-Tagatose 6-phosphate => ADP + H+ + D-Tagatose 1,6-biphosphate in the cytosol. Phosphofructokinase (EC 2.7.1.11), encoded by ((WP_000091263.1 or ECB171_RS08300) and unknown gene) or ECB171_RS09815 or WP_001260313.1 or (WP_000053401.1 or ECB171_RS22685).